One subsystem of KBase model GCF_001558935.1, a genome-scale metabolic model of Citrobacter amalonaticus: 14 reactions and 15 genes.
The model file names no subsystems; reactions are grouped by the subsystem or pathway that their identifiers have in BiGG, VMH, KEGG or MetaCyc, so a group may be only a fragment of its pathway.

1. ATP:D-ribulose 5-phosphotransferase, EC 2.7.1.16, 2.7.1.47
   ATP + D-Ribulose <=> ADP + H+ + D-Ribulose5-phosphate  (cytosol)
   Genes: AL524_RS22350 or AL524_RS09535
   KEGG R01526

2. L-Arabinose aldose-ketose-isomerase, EC 5.3.1.4
   L-Arabinose <=> L-Ribulose  (cytosol)
   Genes: AL524_RS22355
   KEGG R01761

3. ATP:L-ribulose 5-phosphotransferase, EC 2.7.1.16
   ATP + L-Ribulose <=> ADP + H+ + L-ribulose-5-phosphate  (cytosol)
   Genes: AL524_RS22350
   KEGG R02439

4. L-ribulose-5-phosphate 4-epimerase, EC 5.1.3.4
   L-ribulose-5-phosphate <=> D-Xylulose5-phosphate  (cytosol)
   Genes: AL524_RS04600 and AL524_RS22360
   KEGG R05850

5. ATP:D-xylulose 5-phosphotransferase, EC 2.7.1.17
   ATP + D-Lyxulose <=> ADP + H+ + D-Xylulose5-phosphate  (cytosol)
   Genes: AL524_RS02130
   KEGG R01639

6. D-xylose aldose-ketose-isomerase, EC 5.3.1.5
   Xylose <=> D-Lyxulose  (cytosol)
   Genes: AL524_RS02135
   KEGG R01432

7. UTP:alpha-D-glucose-1-phosphate uridylyltransferase, EC 2.7.7.9
   UTP + Glucose-1-phosphate <=> PPi + UDP-glucose  (cytosol)
   Genes: AL524_RS11825 and AL524_RS14150
   KEGG R00289

8. D-Galacturonate aldose-ketose-isomerase, EC 5.3.1.12
   D-Galacturonate <=> D-Tagaturonate  (cytosol)
   Genes: AL524_RS23675
   KEGG R01983

9. D-Altronate:NAD+ 3-oxidoreductase, EC 1.1.1.58
   NAD + D-Altronate <=> NADH + H+ + D-Tagaturonate  (cytosol)
   Genes: AL524_RS15490
   KEGG R02555

10. ATP:L-xylulose 1-phosphotransferase, EC 2.7.1.5
   ATP + L-Lyxulose <=> ADP + H+ + L-Xylulose 1-phosphate  (cytosol)
   Genes: AL524_RS04125
   KEGG R01902

11. D-altronate hydro-lyase (2-dehydro-3-deoxy-D-gluconate-forming), EC 4.2.1.7
   D-Altronate => H2O + 2-keto-3-deoxygluconate  (cytosol)
   Genes: AL524_RS23670
   KEGG R01540

12. D-Mannonate:NAD+ 5-oxidoreductase, EC 1.1.1.57
   NAD + D-Mannonate <=> NADH + H+ + D-Fructuronate  (cytosol)
   Genes: AL524_RS15640
   KEGG R02454

13. D-glucuronate aldose-ketose-isomerase, EC 5.3.1.12
   Glucuronate <=> D-Fructuronate  (cytosol)
   Genes: AL524_RS23675
   KEGG R01482

14. D-mannonate hydro-lyase, EC 4.2.1.8
   D-Mannonate => H2O + 2-keto-3-deoxygluconate  (cytosol)
   Genes: AL524_RS11325
   KEGG R05606

Genes: AL524_RS02130, AL524_RS04600, AL524_RS22360, AL524_RS22350, AL524_RS09535, AL524_RS22355, AL524_RS02135, AL524_RS11825, AL524_RS14150, AL524_RS23675, AL524_RS15490, AL524_RS04125, AL524_RS23670, AL524_RS15640, AL524_RS11325

Subsystem: Pentose and glucuronate interconversions